MAG1 (Sahak212/metabolic_models): tetrapyrrole biosynthesis II (from glycine)
Organism: an organism or community that the file does not name
3 reactions and 2 genes.

reaction | equation | compartment | EC | gene rule | PMID
rxn00029_c0: 5-aminolevulinate hydro-lyase (adding 5-aminolevulinate and cyclizing; porphobilinogen-forming) | 2 5-Aminolevulinate → H+ + 2 H2O + Porphobilinogen | cytosol | 4.2.1.24 | gnl_Prokka_MAG1_2_1753781_1752876 | -
rxn00060_c0: porphobilinogen:(4-[2-carboxyethyl]-3-[carboxymethyl]pyrrol-2-yl)methyltransferase (hydrolysing) | H2O + 4 Porphobilinogen → 4 NH3 + Hydroxymethylbilane | cytosol | 2.5.1.61, 4.3.1.8 | gnl_Prokka_MAG1_2_1751609_1750767 | -
rxn02264_c0: Hydroxymethylbilane hydro-lyase(cyclizing) | Hydroxymethylbilane ⇌ H2O + UroporphyrinogenIII | cytosol | 4.2.1.75 | - | -